One subsystem of AGORA 1.03 Clostridium symbiosum ATCC 14940, a genome-scale metabolic model of Clostridium symbiosum ATCC 14940: 3 reactions and 8 genes.

1. Thioredoxin reductase (EC 1.8.1.9)
   proton + Nicotinamide adenine dinucleotide phosphate - reduced + Oxidized thioredoxin ⇌ Nicotinamide adenine dinucleotide phosphate + Reduced thioredoxin  (cytosol)
   Genes: g.215864.CDS.3012 or g.215864.CDS.2141 or g.215864.CDS.412

2. Thiosulfate thiol sulfurtransferase
   2 Reduced glutathione + thiosulfate(2-) ⇌ Oxidized glutathione + Hydrogen sulfide + Sulfite  (cytosol)
   Genes: g.215864.CDS.984 or g.215864.CDS.1806 or g.215864.CDS.55 or g.215864.CDS.3204

3. Sulfite reductase (ferredoxin)
   3 Oxidized ferredoxin + 3 Water + Hydrogen sulfide ⇌ 3 Reduced ferredoxin + 2 proton + Sulfite  (cytosol)
   Genes: g.215864.CDS.3416

Subsystem: Sulfur metabolism